One subsystem of The Consensus Genome-Scale Metabolic Model of Yeast (hongzhonglu/digital_cell_course), a genome-scale metabolic model of Saccharomyces cerevisiae S288C: 22 reactions and 23 genes.

reaction | equation | compartment | EC | gene rule | PMID
alanyl-tRNA synthetase | ATP + L-alanine + tRNA(Ala) → Ala-tRNA(Ala) + AMP + diphosphate | cytoplasm | 6.1.1.7 | ALA1 [YOR335C] | 7761427
arginyl-tRNA synthetase | ATP + L-arginine + tRNA(Arg) → AMP + Arg-tRNA(Arg) + diphosphate | cytoplasm | 6.1.1.19 | YDR341C | -
Asparaginyl-tRNA synthetase | ATP + L-asparagine + tRNA(Asn) → AMP + Asn-tRNA(Asn) + diphosphate | cytoplasm | 6.1.1.22 | DED81 [YHR019C] | 9605503
Aspartyl-tRNA synthetase | ATP + L-aspartate + tRNA(Asp) → AMP + Asp-tRNA(Asp) + diphosphate | cytoplasm | 6.1.1.12 | DPS1 [YLL018C] | 3902099
cysteinyl-tRNA synthetase | ATP + L-cysteine + tRNA(Cys) → AMP + Cys-tRNA(Cys) + diphosphate | cytoplasm | 6.1.1.16 | CRS1 [YNL247W] | 9523015
glutaminyl-tRNA synthetase | ATP + L-glutamine + tRNA(Gln) → AMP + diphosphate + Gln-tRNA(Gln) | cytoplasm | 6.1.1.18 | GLN4 [YOR168W] | 2991203
glutamyl-tRNA synthetase | ATP + L-glutamate + tRNA(Glu) → AMP + diphosphate + Glu-tRNA(Glu) | cytoplasm | 6.1.1.17 | GUS1 [YGL245W] | -
glycyl-tRNA synthetase | ATP + L-glycine + tRNA(Gly) → AMP + diphosphate + Gly-tRNA(Gly) | cytoplasm | 6.1.1.14 | GRS1 [YBR121C] or GRS2 [YPR081C] | 10874035
histidyl-tRNA synthetase | ATP + L-histidine + tRNA(His) → AMP + diphosphate + His-tRNA(His) | cytoplasm | 6.1.1.21 | HTS1 [YPR033C] | 1459448
histidyl-tRNA synthetase | ATP + L-histidine + tRNA(His) → AMP + diphosphate + His-tRNA(His) | mitochondrion | 6.1.1.21 | HTS1 [YPR033C] | 1459448
isoleucyl-tRNA synthetase | ATP + L-isoleucine + tRNA(Ile) → AMP + diphosphate + Ile-tRNA(Ile) | cytoplasm | 6.1.1.5 | ILS1 [YBL076C] | 7619074
leucyl-tRNA synthetase | ATP + L-leucine + tRNA(Leu) → AMP + diphosphate + Leu-tRNA(Leu) | cytoplasm | 6.1.1.4 | CDC60 [YPL160W] | 9742237
lysyl-tRNA synthetase | ATP + L-lysine + tRNA(Lys) → AMP + diphosphate + Lys-tRNA(Lys) | cytoplasm | 6.1.1.6 | KRS1 [YDR037W] | 2903861
methionyl-tRNA synthetase | ATP + L-methionine + tRNA(Met) → AMP + diphosphate + Met-tRNA(Met) | cytoplasm | 6.1.1.10 | MES1 [YGR264C] | 6304034
phenylalanyl-tRNA synthetase | ATP + L-phenylalanine + tRNA(Phe) → AMP + diphosphate + Phe-tRNA(Phe) | cytoplasm | 6.1.1.20 | FRS2 [YFL022C] and FRS1 [YLR060W] | 3049607
prolyl-tRNA synthetase | ATP + L-proline + tRNA(Pro) → AMP + diphosphate + Pro-tRNA(Pro) | cytoplasm | 6.1.1.15 | YHR020W | -
seryl-tRNA synthetase | ATP + L-serine + tRNA(Ser) → AMP + diphosphate + Ser-tRNA(Ser) | cytoplasm | 6.1.1.11 | SES1 [YDR023W] or DIA4 [YHR011W] | 3031581
threonyl-tRNA synthetase | ATP + L-threonine + tRNA(Thr) → AMP + diphosphate + Thr-tRNA(Thr) | cytoplasm | 6.1.1.3 | THS1 [YIL078W] | 2995918
tryptophanyl-tRNA synthetase | ATP + L-tryptophan + tRNA(Trp) → AMP + diphosphate + Trp-tRNA(Trp) | cytoplasm | 6.1.1.2 | WRS1 [YOL097C] | 9046085
tyrosyl-tRNA synthetase | ATP + L-tyrosine + tRNA(Tyr) → AMP + diphosphate + Tyr-tRNA(Tyr) | cytoplasm | 6.1.1.1 | TYS1 [YGR185C] | 8509419
valyl-tRNA synthetase | ATP + L-valine + tRNA(Val) → AMP + diphosphate + Val-tRNA(Val) | cytoplasm | 6.1.1.9 | VAS1 [YGR094W] | 3294828
valyl-tRNA synthetase | ATP + L-valine + tRNA(Val) → AMP + diphosphate + Val-tRNA(Val) | mitochondrion | 6.1.1.9 | VAS1 [YGR094W] | 3294828

Subsystem: tRNA metabolism